BovataMiyake (maureencarey/paradigm): Glutathione metabolism
Organism: an organism or community that the file does not name
4 reactions and 1 gene.
The model file names no subsystems; reactions are grouped by the subsystem or pathway that their identifiers have in BiGG, VMH, KEGG or MetaCyc, so a group may be only a fragment of its pathway.

1. Glutathione peroxidase, EC 1.11.1.9
   2 Reduced glutathione + Hydrogen peroxide → Oxidized glutathione + 2 H2O  (extracellular)

2. AMP,sulfite:glutathione-disulfide oxidoreductase (adenosine-5'-phosphosulfate-forming), cytosol, EC 1.8.4.9
   AMP + Oxidized glutathione + H+ + Sulfite → Adenosine 5'-phosphosulfate + 2 Reduced glutathione  (cytoplasm)
   Genes: BOVATA_028130-t37_1-p1

3. Glutathione peridoxase, EC 1.11.1.9
   2 Reduced glutathione + Hydrogen peroxide → Oxidized glutathione + 2 H2O  (cytoplasm)

4. Glutathione hydralase (periplasmic), EC 3.4.19.13
   Reduced glutathione + H2O → Cys Gly + L-Glutamate  (cytoplasm)